Transport, Inner Membrane in Companilactobacillus ginsenosidimutans
Subsystem of KBase model GCF_001050475.1, a genome-scale metabolic model of Companilactobacillus ginsenosidimutans. It holds 37 reactions and 50 genes.
The model file names no subsystems; reactions are grouped by the subsystem or pathway that their identifiers have in BiGG, VMH, KEGG or MetaCyc, so a group may be only a fragment of its pathway.

1. Cob(1)alamin transport via ABC system (rxn10147_c0), EC 3.6.3.33
   H2O [cytosol] + ATP [cytosol] + Cbl [extracellular space] → ADP [cytosol] + Phosphate [cytosol] + H+ [cytosol] + Cbl [cytosol]
   Genes: ABM34_RS10035

2. D-glucosamine transport via PEP:Pyr PTS (rxn05569_c0)
   Phosphoenolpyruvate [cytosol] + GLUM [extracellular space] ⇌ Pyruvate [cytosol] + D-Glucosamine phosphate [cytosol]
   Genes: ABM34_RS11860

3. D-fructose transport via PEP:Pyr PTS (rxn05560_c0)
   Phosphoenolpyruvate [cytosol] + D-Fructose [extracellular space] ⇌ Pyruvate [cytosol] + D-fructose-1-phosphate [cytosol]
   Genes: ABM34_RS02300 and ABM34_RS11860

4. mannitol transport via PEP:Pyr PTS (rxn05617_c0)
   Phosphoenolpyruvate [cytosol] + D-Mannitol [extracellular space] ⇌ Pyruvate [cytosol] + D-mannitol-1-phosphate [cytosol]
   Genes: ABM34_RS12500 and ABM34_RS12490 and ABM34_RS11860

5. maltose transport via PEP:Pyr PTS (rxn05607_c0)
   Phosphoenolpyruvate [cytosol] + Maltose [extracellular space] ⇌ Pyruvate [cytosol] + maltose-6-phosphate [cytosol]
   Genes: ABM34_RS11860

6. sucrose transport via PEP:Pyr PTS (rxn05655_c0)
   Phosphoenolpyruvate [cytosol] + Sucrose [extracellular space] ⇌ Pyruvate [cytosol] + 6-Phosphosucrose [cytosol]
   Genes: ABM34_RS02625 and ABM34_RS00830 and ABM34_RS11860

7. Galactitol transport via PEP:Pyr PTS (rxn05567_c0)
   Phosphoenolpyruvate [cytosol] + Dulcose [extracellular space] ⇌ Pyruvate [cytosol] + Galactitol 1-phosphate [cytosol]
   Genes: ABM34_RS11860

8. N-Acetyl-D-glucosamine transport via PEP:Pyr PTS (rxn05485_c0)
   Phosphoenolpyruvate [cytosol] + N-Acetyl-D-glucosamine [extracellular space] ⇌ Pyruvate [cytosol] + N-Acetyl-D-glucosamine 6-phosphate [cytosol]
   Genes: ABM34_RS11860

9. arbutin transport via PEP:Pyr PTS (rxn05501_c0)
   Phosphoenolpyruvate [cytosol] + Ursin [extracellular space] ⇌ Pyruvate [cytosol] + Arbutin-6P [cytosol]
   Genes: ABM34_RS11860

10. D-sorbitol transport via PEP:Pyr PTS (rxn10184_c0)
   Phosphoenolpyruvate [cytosol] + Sorbitol [extracellular space] ⇌ Pyruvate [cytosol] + Sorbitol 6-phosphate [cytosol]
   Genes: ABM34_RS11860

11. D-mannose transport via PEP:Pyr PTS (rxn05610_c0)
   Phosphoenolpyruvate [cytosol] + D-Mannose [extracellular space] ⇌ Pyruvate [cytosol] + D-mannose-6-phosphate [cytosol]
   Genes: ABM34_RS04940 or (ABM34_RS04945 and ABM34_RS04950 and ABM34_RS11860)

12. D-glucose transport via PEP:Pyr PTS (rxn05226_c0)
   D-Glucose [extracellular space] + Phosphoenolpyruvate [cytosol] ⇌ Pyruvate [cytosol] + D-glucose-6-phosphate [cytosol]
   Genes: ABM34_RS11860

13. trehalose transport via PEP:Pyr PTS (rxn02005_c0)
   Phosphoenolpyruvate [cytosol] + TRHL [extracellular space] ⇌ Pyruvate [cytosol] + Trehalose 6-phosphate [cytosol]
   Genes: ABM34_RS00860 and ABM34_RS11860

14. ATP phosphohydrolase (glycerol-3-phosphate-importing) (rxn05158_c0), EC 3.6.3.20, 7.6.2.j
   H2O [cytosol] + ATP [cytosol] + Glycerol-3-phosphate [extracellular space] → ADP [cytosol] + Phosphate [cytosol] + H+ [cytosol] + Glycerol-3-phosphate [cytosol]
   Genes: ABM34_RS10790 or ABM34_RS10805 or ABM34_RS10800 or ABM34_RS10795

15. Na+/glutamate symport (rxn05298_c0)
   L-Glutamate [extracellular space] + Na+ [extracellular space] ⇌ L-Glutamate [cytosol] + Na+ [cytosol]
   Genes: ABM34_RS10890

16. L-arabinose transport via proton symport (rxn05500_c0)
   H+ [extracellular space] + L-Arabinose [extracellular space] ⇌ H+ [cytosol] + L-Arabinose [cytosol]
   Genes: ABM34_RS01025

17. D-gluconate transport via proton symport, reversible (rxn05571_c0)
   H+ [extracellular space] + GLCN [extracellular space] ⇌ H+ [cytosol] + GLCN [cytosol]
   Genes: ABM34_RS11155

18. arginine/ornithine antiporter (rxn10131_c0)
   L-Arginine [extracellular space] + Ornithine [cytosol] ⇌ L-Arginine [cytosol] + Ornithine [extracellular space]
   Genes: ABM34_RS02170 and ABM34_RS11190 and ABM34_RS02165

19. nonpolar-amino-acid-transporting ATPase (rxn05219_c0), EC 3.6.3.22
   H2O [cytosol] + ATP [cytosol] + L-Methionine [extracellular space] → ADP [cytosol] + Phosphate [cytosol] + L-Methionine [cytosol] + H+ [cytosol]
   Genes: ABM34_RS11925 and ABM34_RS00345 and ABM34_RS00340 and ABM34_RS00365 and ABM34_RS00350 and ABM34_RS00370

20. choline transport via ABC system (rxn05159_c0)
   H2O [cytosol] + ATP [cytosol] + Choline [extracellular space] → ADP [cytosol] + Phosphate [cytosol] + H+ [cytosol] + Choline [cytosol]
   Genes: ABM34_RS10755 and ABM34_RS10750 and ABM34_RS10745 and ABM34_RS10760

21. ethanesulfonate transport via ABC system (rxn05552_c0)
   H2O [cytosol] + ATP [cytosol] + ethanesulfonate [extracellular space] → ADP [cytosol] + Phosphate [cytosol] + H+ [cytosol] + ethanesulfonate [cytosol]
   Genes: ABM34_RS08100 and ABM34_RS08095

22. ATP phosphohydrolase (taurine-importing) (rxn05172_c0), EC 3.6.3.36, 3.A.1.17.-
   H2O [cytosol] + ATP [cytosol] + Taurine [extracellular space] → ADP [cytosol] + Phosphate [cytosol] + H+ [cytosol] + Taurine [cytosol]
   Genes: (ABM34_RS08100 and ABM34_RS08095) or ABM34_RS08105

23. D-xylose transport in via proton symport (rxn05671_c0)
   H+ [extracellular space] + Xylose [extracellular space] ⇌ H+ [cytosol] + Xylose [cytosol]
   Genes: ABM34_RS01025 or ABM34_RS08620

24. D-methionine transport via ABC system (rxn05183_c0), EC 7.4.2.j
   H2O [cytosol] + ATP [cytosol] + D-Methionine [extracellular space] → ADP [cytosol] + Phosphate [cytosol] + H+ [cytosol] + D-Methionine [cytosol]
   Genes: ABM34_RS11925 and ABM34_RS00345 and ABM34_RS00340 and ABM34_RS00365 and ABM34_RS00350 and ABM34_RS00370

25. D-galactose transport in via proton symport (rxn05566_c0)
   H+ [extracellular space] + Galactose [extracellular space] ⇌ H+ [cytosol] + Galactose [cytosol]
   Genes: ABM34_RS01025

26. Isethionate transport via ABC system (rxn05594_c0)
   H2O [cytosol] + ATP [cytosol] + Isethionate [extracellular space] → ADP [cytosol] + Phosphate [cytosol] + H+ [cytosol] + Isethionate [cytosol]
   Genes: ABM34_RS08100 and ABM34_RS08095

27. butanesulfonate transport via ABC system (rxn05512_c0)
   H2O [cytosol] + ATP [cytosol] + butanesulfonate [extracellular space] → ADP [cytosol] + Phosphate [cytosol] + H+ [cytosol] + butanesulfonate [cytosol]
   Genes: ABM34_RS08100 and ABM34_RS08095

28. Glycine betaine transport via ABC system (rxn05181_c0), EC 3.A.1.12.-
   H2O [cytosol] + ATP [cytosol] + BET [extracellular space] → ADP [cytosol] + Phosphate [cytosol] + H+ [cytosol] + BET [cytosol]
   Genes: (ABM34_RS06140 and ABM34_RS06145) or ABM34_RS00820 or ABM34_RS00825 or ABM34_RS06145

29. nonpolar-amino-acid-transporting ATPase (rxn05165_c0), EC 3.6.3.22
   H2O [cytosol] + ATP [cytosol] + L-Proline [extracellular space] → ADP [cytosol] + Phosphate [cytosol] + H+ [cytosol] + L-Proline [cytosol]
   Genes: ABM34_RS00820 or ABM34_RS00825

30. manganese transport in via proton symport (rxn05618_c0), EC 2.A.55.-.-
   Mn2+ [extracellular space] + H+ [extracellular space] → Mn2+ [cytosol] + H+ [cytosol]
   Genes: ABM34_RS10940 and ABM34_RS09235 and ABM34_RS00485 and ABM34_RS10815 and ABM34_RS07385

31. Carnitine-ABC transport (rxn05180_c0)
   H2O [cytosol] + ATP [cytosol] + Carnitine [extracellular space] → ADP [cytosol] + Phosphate [cytosol] + H+ [cytosol] + Carnitine [cytosol]
   Genes: ABM34_RS10755 and ABM34_RS10750 and ABM34_RS10745 and ABM34_RS10760

32. monosaccharide-transporting ATPase (rxn05160_c0), EC 3.6.3.17
   H2O [cytosol] + ATP [cytosol] + D-Ribose [extracellular space] → ADP [cytosol] + Phosphate [cytosol] + H+ [cytosol] + D-Ribose [cytosol]
   Genes: ABM34_RS11385 or ABM34_RS02595

33. Crotono-betaine ABC transport (rxn05192_c0)
   H2O [cytosol] + ATP [cytosol] + crotonobetaine [extracellular space] → ADP [cytosol] + Phosphate [cytosol] + H+ [cytosol] + crotonobetaine [cytosol]
   Genes: ABM34_RS06140 and ABM34_RS06145

34. sulfoacetate transport via ABC system (rxn05656_c0)
   H2O [cytosol] + ATP [cytosol] + Sulfoacetate [extracellular space] → ADP [cytosol] + Phosphate [cytosol] + H+ [cytosol] + Sulfoacetate [cytosol]
   Genes: ABM34_RS08100 and ABM34_RS08095

35. methanesulfonate transport via ABC system (rxn05621_c0)
   H2O [cytosol] + ATP [cytosol] + methanesulfonate [extracellular space] → ADP [cytosol] + Phosphate [cytosol] + H+ [cytosol] + methanesulfonate [cytosol]
   Genes: ABM34_RS08100 and ABM34_RS08095

36. ATP phosphohydrolase (polar-amino-acid-importing) (rxn05155_c0), EC 3.6.3.21, 7.4.2.1
   H2O [cytosol] + ATP [cytosol] + L-Glutamine [extracellular space] → ADP [cytosol] + Phosphate [cytosol] + L-Glutamine [cytosol] + H+ [cytosol]
   Genes: ABM34_RS08390 and ABM34_RS08395

37. thiamine transport via ABC system (rxn05177_c0), EC 7.6.2.p
   H2O [cytosol] + ATP [cytosol] + Thiamin [extracellular space] → ADP [cytosol] + Phosphate [cytosol] + H+ [cytosol] + Thiamin [cytosol]
   Genes: ABM34_RS10420 and ABM34_RS10425